One subsystem of Path2Models BMID000000140486, a genome-scale metabolic model of Legionella pneumophila (strain Lens): 2 reactions and 1 gene.
The model assigns no subsystems; reactions are grouped by the KEGG pathway of their KEGG reaction, so a group may be only a fragment of its pathway. Arrows are two-way because the pipeline did not curate directions.

1. 4-hydroxy-2-oxopentanoate pyruvate-lyase (acetaldehyde-forming), EC 4.1.3.39
   pyruvate + acetaldehyde <-> 4-hydroxy-2-oxopentanoate  (intracellular)
   Genes: lpl2608

2. R05298, EC 4.1.3.-, 4.1.3.39
   pyruvate + propanal <-> 4-hydroxy-2-oxohexanoate  (intracellular)
   Genes: lpl2608

Subsystem: Xylene degradation